Pentose phosphate pathway in Cutibacterium acnes HL045PA1
Subsystem of AGORA2 Cutibacterium acnes HL045PA1, a genome-scale metabolic model of Cutibacterium acnes HL045PA1, version 2.01. It holds 22 reactions and 30 genes.

- D-Arabinose <=> D-ribulose in the cytosol. arabinose isomerase (EC 5.3.1.3), no gene assigned.
- ATP + D-ribulose => ADP + proton + D-ribulose 5-phosphate(2-) in the cytosol. D-Ribulokinase (EC 2.7.1.47), no gene assigned.
- D-ribulose 5-phosphate(2-) <=> D-xylulose 5-phosphate(2-) in the cytosol. Ribulose 5-Phosphate 3-Epimerase (EC 5.1.3.1), encoded by HMPREF9566_RS01890 or WP_002516775.1.
- proton + Thiamine diphosphate + D-xylulose 5-phosphate(2-) <=> alpha,beta-Dihydroxyethyl-ThDP + Glyceraldehyde 3-phosphate in the cytosol. D-xylulose-5-phosphate:thiamin diphosphate glycolaldehydetransferase, encoded by WP_002518991.1.
- 2-deoxy-D-ribose 5-phosphate(2-) <=> Acetaldehyde + Glyceraldehyde 3-phosphate in the cytosol. 2-Deoxy-D-ribose-5-phosphate acetaldehyde-lyase (EC 4.1.2.4), encoded by WP_002520053.1 or HMPREF9566_RS01805 or HMPREF9566_RS10705.
- 2-Dehydro-3-deoxy-D-gluconate 6-phosphate <=> Glyceraldehyde 3-phosphate + Pyruvate in the cytosol. 2-dehydro-3-deoxy-D-gluconate-6-phosphate (EC 4.1.2.14), encoded by 765068.3.826_1.peg or 765068.3.85_1.peg.
- Glyceraldehyde 3-phosphate + Sedoheptulose 7-phosphate <=> D-Erythrose 4-phosphate + D-Fructose 6-phosphate in the cytosol. Transaldolase (EC 2.2.1.2), encoded by 765068.3.909_41.peg.
- Sedoheptulose 1,7-bisphosphate <=> Dihydroxyacetone phosphate + D-Erythrose 4-phosphate in the cytosol. Sedoheptulose 1,7-bisphosphate D-glyceraldehyde-3-phosphate-lyase (EC 4.1.2.13), encoded by HMPREF9566_RS10550 or HMPREF9566_RS10610.
- D-Erythrose 4-phosphate + D-xylulose 5-phosphate(2-) <=> D-Fructose 6-phosphate + Glyceraldehyde 3-phosphate in the cytosol. Transketolase (EC 2.2.1.1), encoded by 765068.3.375_42.peg.
- alpha-D-Ribose 5-phosphate + D-xylulose 5-phosphate(2-) <=> Glyceraldehyde 3-phosphate + Sedoheptulose 7-phosphate in the cytosol. Transketolase (EC 2.2.1.1), encoded by 765068.3.375_42.peg.
- ATP + Sedoheptulose 7-phosphate => ADP + proton + Sedoheptulose 1,7-bisphosphate in the cytosol. ATPSedoheptulose 7-phosphate 1-phosphotransferase (EC 2.7.1.11), encoded by WP_015588616.1 or HMPREF9566_RS09135 or WP_002519750.1.
- alpha-D-Ribose 5-phosphate <=> D-ribulose 5-phosphate(2-) in the cytosol. Ribose-5-Phosphate Isomerase (EC 5.3.1.6), encoded by 765068.3.1376_40.peg.
- ATP + 2-deoxy-D-ribose => 2-deoxy-D-ribose 5-phosphate(2-) + ADP + proton in the cytosol. Deoxyribokinase (EC 2.7.1.15), encoded by HMPREF9566_RS01820 or WP_002516803.1 or HMPREF9566_RS09495 or WP_002519790.1.
- beta-D-glucose 6-phosphate + Nicotinamide adenine dinucleotide phosphate <=> 6-phospho-D-glucono-1,5-lactone + proton + Nicotinamide adenine dinucleotide phosphate - reduced in the cytosol. beta-D-Glucose-6-phosphateNADP+ 1-oxoreductase (EC 1.1.1.49), encoded by 765068.3.1344_46.peg.
- 6-phospho-D-glucono-1,5-lactone + Water => 6-Phospho-D-gluconate + proton in the cytosol. 6-Phosphogluconolactonase (EC 3.1.1.31), encoded by 765068.3.1346_31.peg.
- 6-Phospho-D-gluconate + Nicotinamide adenine dinucleotide phosphate => Carbon dioxide + Nicotinamide adenine dinucleotide phosphate - reduced + D-ribulose 5-phosphate(2-) in the cytosol. Phosphogluconate Dehydrogenase (EC 1.1.1.351, 1.1.1.44), encoded by 765068.3.1382_18.peg.
- D-Glucose 6-phosphate + Nicotinamide adenine dinucleotide phosphate => 6-phospho-D-glucono-1,5-lactone + proton + Nicotinamide adenine dinucleotide phosphate - reduced in the cytosol. glucose 6-phosphate dehydrogenase, encoded by 765068.3.1344_46.peg.
- Sedoheptulose + ATP <=> Sedoheptulose 1-phosphate + ADP + proton in the cytosol. ATP:Sedoheptulose 1-Phosphotransferase (EC 2.7.1.3), encoded by HMPREF9566_RS00630.
- ATP + D-ribose => ADP + proton + alpha-D-Ribose 5-phosphate in the cytosol. Ribokinase (EC 2.7.1.15), encoded by WP_002516803.1 or HMPREF9566_RS09495 or WP_002519790.1 or HMPREF9566_RS01820.
- ATP + alpha-D-Ribose 5-phosphate <=> AMP + proton + 5-Phospho-alpha-D-ribose 1-diphosphate in the cytosol. Phosphoribosylpyrophosphate Synthetase (EC 2.7.6.1), encoded by WP_002513271.1 or HMPREF9566_RS06905.
- ATP + L-Ribulose => ADP + proton + L-Ribulose 5-phosphate in the cytosol. L-ribulokinase (L-ribulose) (EC 2.7.1.16), encoded by WP_002522458.1 or HMPREF9566_RS09720 or HMPREF9566_RS09730.
- ATP + D-xylulose => ADP + proton + D-xylulose 5-phosphate(2-) in the cytosol. Xylulokinase (EC 2.7.1.17), encoded by WP_002519769.1.